AGORA2 Escherichia coli KTE166: Thiamine metabolism
Organism: Escherichia coli KTE166
15 reactions and 22 genes.

- 5-amino-1-(5-phospho-D-ribosyl)imidazole + H2O => 4-Amino-5-hydroxymethyl-2-methylpyrimidine + glycolaldehyde + 0.5 O2 + phosphate in the cytosol. 4-amino-5-hydroxymethyl-2-methylpyrimidine synthetase, encoded by WKI_RS02140.
- 4-Amino-5-hydroxymethyl-2-methylpyrimidine + ATP => 4-Amino-2-methyl-5-phosphomethylpyrimidine + ADP + H+ in the cytosol. hydroxymethylpyrimidine kinase (ATP) (EC 2.7.1.49), encoded by WKI_RS11465.
- 4-Amino-2-methyl-5-phosphomethylpyrimidine + ATP => 2-Methyl-4-amino-5-hydroxymethylpyrimidine diphosphate + ADP in the cytosol. phosphomethylpyrimidine kinase (EC 2.7.4.7), encoded by 1169397.3.2313_18.peg.
- 2-Methyl-4-amino-5-hydroxymethylpyrimidine diphosphate + 4-Methyl-5-(2-phosphoethyl)-thiazole + H+ => Diphosphate + Thiamin monophosphate in the cytosol. thiamine-phosphate diphosphorylase (EC 2.5.1.3), encoded by WKI_RS02145.
- H2O + Thiamin monophosphate => phosphate + Thiamin in the cytosol. Thiamin Phosphatase (EC 3.1.3.1, 3.1.3.100, 3.1.3.2), no gene assigned.
- ATP + Thiamin => ADP + H+ + Thiamin monophosphate in the cytosol. thiamine kinase (EC 2.7.1.89), encoded by WKI_RS16470 or WP_001116566.1.
- ATP + Thiamin monophosphate => ADP + Thiamine diphosphate in the cytosol. thiamine-phosphate kinase (EC 2.7.4.16), encoded by WKI_RS19995 or WP_000742089.1.
- 2-Methyl-4-amino-5-hydroxymethylpyrimidine diphosphate + 4-Methyl-5-[2-(phosphonooxy)ethyl]-1,3-thiazole-2-carboxylate + 2 H+ <=> CO2 + Diphosphate + Thiamin monophosphate in the cytosol. Thiamine-phosphate diphosphorylase, encoded by 1169397.3.4263_5.peg.
- H2O + Thiamin => 4-Amino-5-hydroxymethyl-2-methylpyrimidine + 4-Methyl-5-(2-hydroxyethyl)-thiazole + H+ in the cytosol. thiaminase (EC 3.5.99.2), encoded by WP_001237072.1 or WP_000766900.1 or WKI_RS18595.
- 4-Methyl-5-(2-hydroxyethyl)-thiazole + ATP => 4-Methyl-5-(2-phosphoethyl)-thiazole + ADP + H+ in the cytosol. hydroxyethylthiazole kinase (EC 2.7.1.50), encoded by WP_001195563.1 or WKI_RS11460.
- 5-amino-1-(5-phospho-D-ribosyl)imidazole + H2O + NAD+ => 4-Amino-2-methyl-5-phosphomethylpyrimidine + 2 Formate + 3 H+ + NADH in the cytosol. 4-amino-2-methyl-5-phosphomethylpyrimidine synthetase, no gene assigned.
- 5-amino-1-(5-phospho-D-ribosyl)imidazole + S-Adenosyl-L-methionine => 4-Amino-2-methyl-5-phosphomethylpyrimidine + carbon monoxide + 5-Deoxyadenosine + Formate + 2 H+ + L-methionine in the cytosol. 4-amino-2-methyl-5-phosphomethylpyrimidine synthetase, encoded by 1169397.3.4264_16.peg.
- Adenylyl-[ThiS protein] + S-sulfanylcysteine-[IscS protein] + NADPH <=> AMP + HS-[IscS protein] + NADP+ + Thiocarboxy-[ThiS protein] in the cytosol. tRNA uracil 4-sulfurtransferase, encoded by 1169397.3.530_21.peg.
- 1-deoxy-D-xylulose 5-phosphate + Iminoglycine + Thiocarboxy-[ThiS protein] <=> 2-[(2R,5Z)-2-Carboxy-4-methylthiazol-5(2H)-ylidene]ethyl phosphate + 2 H2O + H+ + [ThiS protein] in the cytosol. Thiazole synthase, encoded by 1169397.3.4260.peg.
- ATP + L-cysteine + 1-deoxy-D-xylulose 5-phosphate + L-tyrosine => 4-Hydroxy-benzyl alcohol + 4-Methyl-5-(2-phosphoethyl)-thiazole + L-alanine + AMP + CO2 + H2O + H+ + Diphosphate in the cytosol. thiazole phosphate synthesis, encoded by WP_000144602.1 and (WKI_RS02155 or WP_001166230.1) and unknown gene and WKI_RS02150 and unknown gene and WKI_RS02160.